AGORA2 Escherichia coli FDA505: O-glycan degradation
Organism: Escherichia coli FDA505
5 reactions and 3 genes.

1. GD1b synthase
   CMP-N-acetyl-beta-neuraminate(2-) + ganglioside GM1 <-> CMP + GD1b + H+  (cytosol)
   Genes: WP_000347215.1 or ECFDA505_RS22350

2. GD2 synthase
   N-Acetyl-D-galactosaminyl-1,4-beta-N-acetylneuraminyl-2,3-alpha-D- galactosyl-1,4-beta-D-glucosylceramide + CMP-N-acetyl-beta-neuraminate(2-) <-> CMP + GD2 + H+  (cytosol)
   Genes: WP_000347215.1 or ECFDA505_RS22350

3. GQ1 synthase
   CMP-N-acetyl-beta-neuraminate(2-) + GT1a <-> CMP + GQ1 + H+  (cytosol)
   Genes: WP_000347215.1 or ECFDA505_RS22350

4. GT1b synthase
   CMP-N-acetyl-beta-neuraminate(2-) + N-acetylneuraminosyl-D-galactosyl-N-acetyl-D-galactosaminyl-(N-acetylneuraminosyl)-D-galactosyl-D-glucosylceramide dianion <-> CMP + GT1b + H+  (cytosol)
   Genes: ECFDA505_RS22350 or WP_000347215.1

5. Sialidase, Cytosol (Neu2)
   GT1b + H2O -> N-acetylneuraminate + GD1b  (cytosol)
   Genes: WP_000871478.1